Path2Models BMID000000140911: Glyoxylate and dicarboxylate metabolism
Organism: Haloarcula hispanica (strain ATCC 33960 / DSM 4426 / JCM 8911 / NBRC 102182 / NCIMB 2187 / VKM B-1755)
26 reactions and 52 genes.
The model assigns no subsystems; reactions are grouped by the KEGG pathway of their KEGG reaction, so a group may be only a fragment of its pathway. Arrows are two-way because the pipeline did not curate directions.

1. isocitrate hydro-lyase (cis-aconitate-forming), EC 4.2.1.3
   H2O + cis-aconitate(3-) <=> isocitrate(3-)  (intracellular)
   Genes: HAH_RS12835 [HAH_2640]

2. citrate hydro-lyase (cis-aconitate-forming), EC 4.2.1.3, 4.2.1.4
   H2O + cis-aconitate(3-) <=> citrate  (intracellular)
   Genes: HAH_RS12835 [HAH_2640] or MetaCyc_GIY3_2636_MONOMER

3. acetyl-CoA:oxaloacetate C-acetyltransferase (thioester-hydrolysing), EC 2.3.3.1, 2.3.3.3, 4.1.3.7
   H2O + acetyl-CoA(4-) + oxaloacetate <=> H(+) + CoA + citrate  (intracellular)
   Genes: citZ [HAH_2941] or citE [HAH_1341] or HAH_RS16850 [HAH_4369] or MetaCyc_GIY3_2937_MONOMER

4. Acetyl-CoA:acetyl-CoA C-acetyltransferase, EC 2.3.1.16, 2.3.1.9
   CoA + acetoacetyl-CoA(4-) <=> 2 acetyl-CoA(4-)  (intracellular)
   Genes: HAH_RS03490 [HAH_0717] or HAH_RS07450 [HAH_1533] or HAH_RS07595 [HAH_1562] or HAH_RS16790 [HAH_4356] or HAH_RS16930 [HAH_4385]

5. acetyl-CoA:glyoxylate C-acetyltransferase (thioester-hydrolysing, carboxymethyl-forming), EC 2.3.3.9, 4.1.3.2
   H2O + acetyl-CoA(4-) + glyoxylate <=> H(+) + CoA + (S)-malate  (intracellular)
   Genes: MetaCyc_GIY3_2472_MONOMER

6. (S)-malate:NAD+ oxidoreductase, EC 1.1.1.299, 1.1.1.37, 1.1.1.38
   H(+) + NADH(2-) + oxaloacetate <=> NAD(+) + (S)-malate  (intracellular)
   Genes: mdh [HAH_3101] or MetaCyc_GIY3_3097_MONOMER

7. D-Glycerate:NAD+ 2-oxidoreductase, EC 1.1.1.26, 1.1.1.29, 1.1.1.79, 1.1.1.81
   H(+) + NADH(2-) + 3-hydroxypyruvate <=> D-glycerate + NAD(+)  (intracellular)
   Genes: HAH_RS18050 [HAH_5153]

8. D-Glycerate:NADP+ 2-oxidoreductase, EC 1.1.1.79, 1.1.1.81, 1.1.1.92
   H(+) + 3-hydroxypyruvate + NADPH <=> D-glycerate + NADP(+)  (intracellular)
   Genes: HAH_RS18050 [HAH_5153] or MetaCyc_GIY3_3715_MONOMER

9. Formate:NAD+ oxidoreductase, EC 1.2.1.2
   formate + NAD(+) <=> NADH(2-) + CO(2)  (intracellular)
   Genes: HAH_RS09295 [HAH_1919] or HAH_RS09300 [HAH_1920] or fdhF [HAH_5041] or fdhF [HAH_5234] or MetaCyc_GIY3_1915_MONOMER or MetaCyc_GIY3_1916_MONOMER or MetaCyc_GIY3_3603_MONOMER or MetaCyc_GIY3_3796_MONOMER

10. glycine synthase, EC 1.4.4.2, 1.8.1.4, 2.1.2.10
   glycine + (6S)-5,6,7,8-tetrahydrofolate + NAD(+) <=> NADH(2-) + CO(2) + NH4(+) + (6R)-5,10-methylenetetrahydrofolate  (intracellular)
   Genes: gcvH [HAH_2071] or gcvT [HAH_2072] or ygfZ [HAH_2979] or HAH_RS18290 [HAH_5201] or MetaCyc_GIY3_3411_MONOMER

11. 5,10-Methylenetetrahydrofolate:glycine hydroxymethyltransferase, EC 2.1.2.1
   (6R)-5,10-methylenetetrahydrofolate + H2O + glycine <=> L-serine + (6S)-5,6,7,8-tetrahydrofolate  (intracellular)
   Genes: glyA [HAH_1625] or gcvT [HAH_2072] or ygfZ [HAH_2979] or HAH_RS18290 [HAH_5201] or MetaCyc_GIY3_1622_MONOMER

12. L-Serine:glyoxylate aminotransferase, EC 2.6.1.45
   L-serine + glyoxylate <=> glycine + 3-hydroxypyruvate  (intracellular)
   Genes: HAH_RS12140 [HAH_2501] or glyA [HAH_1625]

13. Glycine:2-oxoglutarate aminotransferase, EC 2.6.1.4, 2.6.1.44
   2-oxoglutarate + glycine <=> glyoxylate + L-glutamate  (intracellular)
   Genes: HAH_RS12140 [HAH_2501]

14. L-Glutamate:ammonia ligase (ADP-forming), EC 6.3.1.2
   H(+) + L-glutamine zwitterion + ADP + phosphate <=> NH4(+) + ATP + L-glutamate  (intracellular)
   Genes: glnA [HAH_0065] or glnA2 [HAH_4293] or MetaCyc_GIY3_3392_MONOMER or MetaCyc_GIY3_64_MONOMER

15. L-glutamate:ferredoxin oxidoreductase (transaminating), EC 1.4.7.1
   2 H(+) + 2 reduced ferredoxin + 2-oxoglutarate + L-glutamine zwitterion <=> 2 oxidized ferredoxin + 2 L-glutamate  (intracellular)
   Genes: MetaCyc_GIY3_918_MONOMER

16. Formamide amidohydrolase, EC 3.5.1.49
   formamide + H2O <=> NH4(+) + formate  (intracellular)
   Genes: MetaCyc_GIY3_3519_MONOMER

17. 10-Formyltetrahydrofolate amidohydrolase, EC 3.5.1.10
   H2O + 10-formyltetrahydrofolate(2-) <=> H(+) + formate + (6S)-5,6,7,8-tetrahydrofolate  (intracellular)
   Genes: HAH_RS02495 [HAH_0516] or MetaCyc_GIY3_515_MONOMER

18. 4-hydroxy-2-oxoglutarate glyoxylate-lyase (pyruvate-forming), EC 4.1.1.3, 4.1.2.14, 4.1.3.16
   pyruvate + glyoxylate <=> 4-hydroxy-2-oxoglutarate(2-)  (intracellular)
   Genes: HAH_RS01865 [HAH_0389] or MetaCyc_GIY3_388_MONOMER

19. glycolate:acceptor 2-oxidoreductase, EC 1.1.99.14
   AH2 + glyoxylate <=> glycolate + an oxidized electron acceptor  (intracellular)
   Genes: MetaCyc_GIY3_2474_MONOMER

20. 2-Phosphoglycolate phosphohydrolase, EC 3.1.3.18
   H2O + 2-phosphonatoglycolate(3-) <=> glycolate + phosphate  (intracellular)
   Genes: HAH_RS07360 [HAH_1513] or HAH_RS10870 [HAH_2240]

21. (R)-Methylmalonyl-CoA CoA-carbonylmutase, EC 5.4.99.2
   succinyl-CoA(5-) <=> (R)-methylmalonyl-CoA(5-)  (intracellular)
   Genes: HAH_RS06310 [HAH_1294] or HAH_RS07615 [HAH_1566] or HAH_RS09055 [HAH_1866]

22. Methylmalonyl-CoA epimerase, EC 5.1.99.1
   (R)-methylmalonyl-CoA(5-) <=> (S)-methylmalonyl-CoA(5-)  (intracellular)
   Genes: HAH_RS16755 [HAH_4349]

23. (3R)-3-Hydroxybutanoyl-CoA hydro-lyase, EC 1.1.1.36, 4.2.1.55
   H2O + crotonoyl-CoA(4-) <=> (R)-3-hydroxybutanoyl-CoA(4-)  (intracellular)
   Genes: HAH_RS16770 [HAH_4352] or MetaCyc_GIY3_1685_MONOMER

24. (2S)-ethylmalonyl-CoA epimerase, EC 5.1.99.1
   (2S)-ethylmalonyl-CoA <=> (S)-ethylmalonyl-CoA  (intracellular)
   Genes: HAH_RS16755 [HAH_4349]

25. R05076
   H2O + mesaconyl-C1-CoA <=> (2R,3S)-β-methylmalyl-CoA  (intracellular)
   Genes: MetaCyc_GIY3_1338_MONOMER

26. hydrogen-peroxide:hydrogen-peroxide oxidoreductase, EC 1.11.1.21, 1.11.1.6
   2 H2O + dioxygen <=> 2 hydrogen peroxide  (intracellular)
   Genes: MetaCyc_GIY3_1769_MONOMER